One subsystem of GCA_036503815.1 (dienerlab/2026_strain_course), a genome-scale metabolic model of an organism or community that the file does not name: 18 reactions and 15 genes.

- ATP + CoA + Propionate => PPi + H+ + AMP + Propionyl-CoA in the cytosol. Propanoate:CoA ligase (AMP-forming) (EC 6.2.1.17), encoded by AP027764_1_3479 or AP027764_1_4193. KEGG R00925; MetaNetX MNXR106753.
- 2-Oxoglutarate + L-Leucine <=> L-Glutamate + 4MOP in the cytosol. L-Leucine:2-oxoglutarate aminotransferase (EC 2.6.1.6, 2.6.1.42), encoded by AP027764_1_2898 or AP027764_1_4208 or AP027764_1_4494. KEGG R01090; MetaNetX MNXR96229.
- 2-Oxoglutarate + L-Valine <=> L-Glutamate + 3-Methyl-2-oxobutanoate in the cytosol. L-Valine:2-oxoglutarate aminotransferase (EC 2.6.1.6, 2.6.1.42), encoded by AP027764_1_2898 or AP027764_1_4208 or AP027764_1_4494. KEGG R01214; MetaNetX MNXR96230.
- 2-Oxoglutarate + L-Isoleucine <=> L-Glutamate + 3MOP in the cytosol. L-Isoleucine:2-oxoglutarate aminotransferase (EC 2.6.1.6, 2.6.1.42), encoded by AP027764_1_2898 or AP027764_1_4208 or AP027764_1_4494. KEGG R02199; MetaNetX MNXR96228.
- 2,3-Dihydroxy-isovalerate => H2O + 3-Methyl-2-oxobutanoate in the cytosol. 2,3-Dihydroxy-3-methylbutanoate hydro-lyase (EC 4.2.1.9), encoded by AP027764_1_2027 or AP027764_1_4493. KEGG R01209; MetaNetX MNXR106867.
- ATP + Propionate => PPi + Propionyladenylate in the cytosol. ATP:propanoate adenylyltransferase (EC 6.2.1.17), encoded by AP027764_1_3479 or AP027764_1_4193. KEGG R01354; MetaNetX MNXR106947.
- CoA + Propionyladenylate => H+ + AMP + Propionyl-CoA in the cytosol. Propionyladenylate:CoA propionyltransferase (EC 6.2.1.17), encoded by AP027764_1_3479 or AP027764_1_4193. KEGG R00926; MetaNetX MNXR106754.
- (2R)-2,3-dihydroxy-3-methylbutanoate => H2O + 3-Methyl-2-oxobutanoate in the cytosol. (R)-2,3-Dihydroxy-3-methylbutanoate hydro-lyase (EC 4.2.1.9), encoded by AP027764_1_2027 or AP027764_1_4493.
- H+ + 2 Pyruvate => CO2 + ALCTT in the cytosol. pyruvate:pyruvate acetaldehydetransferase (decarboxylating) (EC 2.2.1.6), encoded by (AP027764_1_1433 or AP027764_1_2954 or AP027764_1_32 or AP027764_1_3300 or AP027764_1_3743 or AP027764_1_4496) and AP027764_1_3742. KEGG R00006; MetaNetX MNXR106335.
- ALCTT + TPP <=> Pyruvate + 2-Hydroxyethyl-ThPP in the cytosol. 2-Acetolactate pyruvate-lyase (carboxylating) (EC 2.2.1.6), encoded by (AP027764_1_1433 or AP027764_1_2954 or AP027764_1_32 or AP027764_1_3300 or AP027764_1_3743 or AP027764_1_4496) and AP027764_1_3742. KEGG R03050; MetaNetX MNXR107912.
- H+ + Pyruvate + TPP => CO2 + 2-Hydroxyethyl-ThPP in the cytosol. pyruvate:thiamin diphosphate acetaldehydetransferase (decarboxylating) (EC 2.2.1.6), encoded by (AP027764_1_1433 or AP027764_1_2954 or AP027764_1_32 or AP027764_1_3300 or AP027764_1_3743 or AP027764_1_4496) and AP027764_1_3742. KEGG R00014; MetaNetX MNXR102428.
- 2-Hydroxyethyl-ThPP + 2-Oxobutyrate <=> TPP + 2-Aceto-2-hydroxybutanoate in the cytosol. (S)-2-Aceto-2-hydroxybutanoate pyruvate-lyase (carboxylating) (EC 2.2.1.6), encoded by (AP027764_1_1433 or AP027764_1_2954 or AP027764_1_32 or AP027764_1_3300 or AP027764_1_3743 or AP027764_1_4496) and AP027764_1_3742.
- TPP + (2S)-2-hydroxy-2-methyl-3-oxobutanoate <=> Pyruvate + 2-Hydroxyethyl-ThPP in the cytosol. (S)-2-Acetolactate pyruvate-lyase (carboxylating) (EC 2.2.1.6), encoded by (AP027764_1_1433 or AP027764_1_2954 or AP027764_1_32 or AP027764_1_3300 or AP027764_1_3743 or AP027764_1_4496) and AP027764_1_3742.
- H+ + Pyruvate + 2-Oxobutyrate => CO2 + 2-Aceto-2-hydroxybutanoate in the cytosol. pyruvate:2-oxobutanoate acetaldehydetransferase (decarboxylating) (EC 2.2.1.6), encoded by (AP027764_1_1433 or AP027764_1_2954 or AP027764_1_32 or AP027764_1_3300 or AP027764_1_3743 or AP027764_1_4496) and AP027764_1_3742.
- H+ + NADPH + 2-Aceto-2-hydroxybutanoate <=> NADP + 2,3-Dihydroxy-3-methylvalerate in the cytosol. ketol-acid reductoisomerase (2-Acetolactate) (EC 1.1.1.86), encoded by AP027764_1_4487.
- 2,3-Dihydroxy-3-methylvalerate => H2O + 3MOP in the cytosol. (R)-2,3-Dihydroxy-3-methylpentanoate hydro-lyase (EC 4.2.1.9), encoded by AP027764_1_2027 or AP027764_1_4493.
- 2,3-Dihydroxy-3-methylvalerate => H2O + (R)-2-Oxo-3-methylpentanoate in the cytosol. dihydroxy-acid dehydratase (2,3-dihydroxy-3-methylpentanoate) (EC 4.2.1.9), encoded by AP027764_1_2027 or AP027764_1_4493.
- H+ + 2 Pyruvate => CO2 + (2S)-2-hydroxy-2-methyl-3-oxobutanoate in the cytosol. pyruvate:pyruvate acetaldehydetransferase (decarboxylating) (EC 2.2.1.6), encoded by (AP027764_1_1433 or AP027764_1_2954 or AP027764_1_32 or AP027764_1_3300 or AP027764_1_3743 or AP027764_1_4496) and AP027764_1_3742.

Genes: AP027764_1_1433, AP027764_1_2954, AP027764_1_32, AP027764_1_3300, AP027764_1_3743, AP027764_1_4496, AP027764_1_3742, AP027764_1_3479, AP027764_1_4193, AP027764_1_2898, AP027764_1_4208, AP027764_1_4494, AP027764_1_2027, AP027764_1_4493, AP027764_1_4487

Subsystem: L-isoleucine biosynthesis IV